Glycerophospholipid metabolism in Homo sapiens
Subsystem of EKVX_Zielinski_2017_core (PhysiCelldFBA/dfba_sbml_models), a genome-scale metabolic model of Homo sapiens. It holds 12 reactions and 15 genes.
The model file names no subsystems; reactions are grouped by the subsystem or pathway that their identifiers have in BiGG, VMH, KEGG or MetaCyc, so a group may be only a fragment of its pathway.

1. phosphatidate cytidylyltransferase (CDS)
   CTP + H+ + phosphatidic acid (homo sapiens) → CDP diacylglycerol (homo sapiens) + Diphosphate  (cytosol)
   Genes: CDS1

2. phosphatidylinositol synthase (Homo sapiens) (CDIPTr)
   CDP diacylglycerol (homo sapiens) + myo-Inositol ⇌ CMP + H+ + phosphatidylinositol (homo sapiens)  (cytosol)
   Genes: CDIPT or CDIPT

3. cardiolipin synthase (homo sapiens) (CLS_hs)
   CDP diacylglycerol (homo sapiens) + phosphatidylglycerol (homo sapiens) → cardiolipin (homo sapiens) + CMP + H+  (cytosol)
   Genes: CRLS1

4. phosphatidyl-CMP: glycerophosphate phosphatidyltransferase (PGPPT)
   CDP diacylglycerol (homo sapiens) + Glycerol 3-phosphate → CMP + H+ + phosphatidyl glycerol phosphate (homo sapiens)  (cytosol)
   Genes: PGS1

5. Phosphatidylglycerol phosphate phosphatase (homo sapiens) (PGPP_hs)
   H2O + phosphatidyl glycerol phosphate (homo sapiens) → phosphatidylglycerol (homo sapiens) + Phosphate  (cytosol)

6. glycerol-3-phosphate dehydrogenase (NAD) (G3PD1), EC 1.1.1.8, 1.1.1.94
   Dihydroxyacetone phosphate + H+ + NADH → Glycerol 3-phosphate + NAD+  (cytosol)
   Genes: GPD1

7. Phosphatidylserine decarboxylase (PSDm_hs)
   H+ + phosphatidylserine (homo sapiens) → CO2 + phosphatidylethanolamine (homo sapiens)  (mitochondrion)
   Genes: PISD

8. choline phosphotransferase (CEPTC)
   CDPcholine + diacylglycerol (homo sapiens) → CMP + H+ + Phosphatidylcholine (homo sapiens)  (cytosol)
   Genes: CEPT1 or CHPT1

9. phospholipase A2 (PLA2_2)
   H2O + Phosphatidylcholine (homo sapiens) → R total 2 position + H+ + lysophosphatidylcholine (homo sapiens)  (cytosol)
   Genes: PLA2G6 or PLA2G6 or PLA2G2A

10. Phosphatidylserine synthase homo sapiens (PSSA1_hs)
   Phosphatidylcholine (homo sapiens) + L-Serine ⇌ Choline + phosphatidylserine (homo sapiens)  (cytosol)
   Genes: PTDSS1

11. Choline kinase (CHOLK), EC 2.7.1.32
   ATP + Choline → ADP + Choline phosphate + H+  (cytosol)
   Genes: CHKA or CHKA or CHKB or CHKB

12. choline phosphate cytididyltransferase (CHLPCTD), EC 2.7.7.15
   Choline phosphate + CTP + H+ → CDPcholine + Diphosphate  (cytosol)
   Genes: PCYT1A or PCYT1B